Benzoate degradation in Lactobacillus delbrueckii subsp. delbrueckii
Subsystem of Lactobacillus delbrueckii subsp. delbrueckii strain KACC 13439 (Tjmoutinho/Lactobacillus), a genome-scale metabolic model of Lactobacillus delbrueckii subsp. delbrueckii. It holds 3 reactions and 2 genes.
The model file names no subsystems; reactions are grouped by the subsystem or pathway that their identifiers have in BiGG, VMH, KEGG or MetaCyc, so a group may be only a fragment of its pathway.

1. 4-Carboxymuconolactone carboxy-lyase (rxn02483_c), EC 4.1.1.44
   H+ + 4-Carboxymuconolactone → CO2 + 3-oxoadipate-enol-lactone  (cytosol)
   Genes: 83684_._4_._peg_._1018

2. 4-oxalocrotonate tautomerase (rxn02788_c), EC 5.3.2.-, 5.3.2.6
   2-Hydroxymuconate → 4-Oxalocrotonate  (cytosol)
   Genes: 83684_._4_._peg_._42

3. 4-hydroxybenzoate,NADH:oxygen oxidoreductase (1-hydroxylating, decarboxylating) (rxn00961_c), EC 1.14.13.64
   H2O + NAD + CO2 + Quinol → NADH + O2 + 2 H+ + 4-Hydroxybenzoate  (cytosol)